Pathway: Glutathione metabolism - Escherichia coli O157:H7 Sakai (EHEC)
KEGG pathway ecs00480
Organism: Escherichia coli O157:H7 Sakai (EHEC) (Prokaryotes > Bacteria > Enterobacteria > Escherichia)
Derived from the reference map by orthology, which does not show that the pathway is active here.
Class: Metabolism > Metabolism of other amino acids

## Glutathione biosynthesis, glutamate => glutathione (module M00118, complete in this genome)
1) L-Glutamate => gamma-L-Glutamyl-L-cysteine. ATP + L-Glutamate + L-Cysteine <=> ADP + Orthophosphate + gamma-L-Glutamyl-L-cysteine (R00894, EC 6.3.2.2). Catalysed by glutamate---cysteine ligase: gshA (ECs_3550); glutamate---cysteine ligase / carboxylate-amine ligase: ybdK (ECs_0619).
2) gamma-L-Glutamyl-L-cysteine => Glutathione. ATP + gamma-L-Glutamyl-L-cysteine + Glycine <=> ADP + Orthophosphate + Glutathione (R00497, EC 6.3.2.3). Catalysed by glutathione synthase: gshB (ECs_3823).

## Further reactions
  5-Oxoproline => L-Glutamate. ATP + 5-Oxoproline + 2 H2O <=> ADP + Orthophosphate + L-Glutamate (R00251, EC 3.5.2.9). Catalysed by 5-oxoprolinase (ATP-hydrolysing) subunit A: ybgL (ECs_0738); 5-oxoprolinase (ATP-hydrolysing) subunit B: ybgJ (ECs_0736); 5-oxoprolinase (ATP-hydrolysing) subunit C: ybgK (ECs_0737).
  NADPH + Glutathione disulfide => NADP+ + Glutathione. 2 Glutathione + NADP+ <=> Glutathione disulfide + NADPH + H+ (R00115, EC 1.8.1.7). Catalysed by glutathione reductase (NADPH): gor (ECs_4372).
  Glutathione => Glutathione disulfide. Hydrogen peroxide + 2 Glutathione <=> Glutathione disulfide + 2 H2O (R00274, EC 1.11.1.9). Catalysed by glutathione peroxidase: btuE (ECs_2417).
  Glutathione => Cys-Gly + L-Glutamate. Glutathione + H2O <=> Cys-Gly + L-Glutamate (R00494, EC 3.4.19.13). Catalysed by gamma-glutamyltranspeptidase / glutathione hydrolase: ggt (ECs_4293).
  Cys-Gly => Glycine + L-Cysteine. Cys-Gly + H2O <=> L-Cysteine + Glycine (R00899, EC 3.4.11.1, 3.4.11.2, 3.4.11.23, 3.4.13.-). Catalysed by leucyl aminopeptidase: pepA (ECs_5237); aminopeptidase N: pepN (ECs_1015); dipeptidase D: pepD (ECs_0264); PepB aminopeptidase: pepB (ECs_3389).
  Glutathione + L-Amino acid => (5-L-Glutamyl)-L-amino acid + Cys-Gly. Glutathione + L-Amino acid <=> Cys-Gly + (5-L-Glutamyl)-L-amino acid (R01262, EC 2.3.2.2). Catalysed by gamma-glutamyltranspeptidase / glutathione hydrolase: ggt.
  Spermidine + Glutathione => Glutathionylspermidine. ATP + Glutathione + Spermidine <=> ADP + Orthophosphate + Glutathionylspermidine (R01917, EC 6.3.1.8). Catalysed by glutathionylspermidine amidase/synthetase: gss (ECs_3873).
  Glutathionylspermidine => Spermidine + Glutathione. Glutathionylspermidine + H2O <=> Glutathione + Spermidine (R01918, EC 3.5.1.78). Catalysed by glutathionylspermidine amidase/synthetase: gss.
  RX + Glutathione => R-S-Glutathione. RX + Glutathione <=> Halide + R-S-Glutathione (R03522, EC 2.5.1.18). Catalysed by glutathione S-transferase: gstB (ECs_0918), gst (ECs_2344), yfcF (ECs_3185).
  R-S-Glutathione => R-S-Cysteinylglycine + L-Glutamate. R-S-Glutathione + H2O <=> R-S-Cysteinylglycine + L-Glutamate (R03916, EC 2.3.2.2). Catalysed by gamma-glutamyltranspeptidase / glutathione hydrolase: ggt.
  R-S-Cysteinylglycine => S-Substituted L-cysteine + Glycine. R-S-Cysteinylglycine + H2O <=> S-Substituted L-cysteine + Glycine (R04951, EC 3.4.11.1, 3.4.11.2, 3.4.11.23, 3.4.13.-). Catalysed by leucyl aminopeptidase: pepA; aminopeptidase N: pepN; dipeptidase D: pepD; PepB aminopeptidase: pepB.
  Glutathione <=> Cys-Gly + 5-Oxoproline (R11861, EC 4.3.2.7). Catalysed by glutathione-specific gamma-glutamylcyclotransferase: chaC (ECs_1723).
  NADP+ => NADPH. Isocitrate + NADP+ <=> 2-Oxoglutarate + CO2 + NADPH + H+ (R00267, EC 1.1.1.42). Catalysed by isocitrate dehydrogenase: icd (ECs_1608).
  NADP+ => NADPH. 6-Phospho-D-gluconate + NADP+ <=> D-Ribulose 5-phosphate + CO2 + NADPH + H+ (R01528, EC 1.1.1.44). Catalysed by 6-phosphogluconate dehydrogenase: gnd (ECs_2830).
  NADP+ => NADPH. beta-D-Glucose 6-phosphate + NADP+ <=> D-Glucono-1,5-lactone 6-phosphate + NADPH + H+ (R02736, EC 1.1.1.363, 1.1.1.49). Catalysed by glucose-6-phosphate 1-dehydrogenase: zwf (ECs_2562).
  L-Ornithine => Putrescine. L-Ornithine <=> Putrescine + CO2 (R00670, EC 4.1.1.17). Catalysed by ornithine decarboxylase: speF (ECs_0721), speF (ECs_3841).
  Putrescine => Spermidine. S-Adenosylmethioninamine + Putrescine <=> 5'-Methylthioadenosine + Spermidine (R01920, EC 2.5.1.16). Catalysed by spermidine synthase: speE (ECs_0125).
  Cadaverine => Aminopropylcadaverine. S-Adenosylmethioninamine + Cadaverine <=> 5'-Methylthioadenosine + Aminopropylcadaverine (R08359, EC 2.5.1.16). Catalysed by spermidine synthase: speE.

## Modules complete in this genome
  Glutathione biosynthesis, glutamate => glutathione (M00118)
